One subsystem of AGORA2 Porphyromonas uenonis 60 3, a genome-scale metabolic model of Porphyromonas uenonis 60 3, version 2.01: 4 reactions and 2 genes.
Reactions are grouped by the subsystem they have in other AGORA2 strains.

1. Dimethylallyltranstransferase, EC 2.5.1.1
   Dimethylallyl diphosphate + Isopentenyl diphosphate → Geranyl diphosphate + Diphosphate  (cytoplasm)
   Genes: g.2611.peg.46 and g.2611.peg.46 and g.2611.peg.46
   Rhea 22411; KEGG R01658; MetaNetX MNXR97512

2. Geranyltranstransferase, EC 2.5.1.10
   Geranyl diphosphate + Isopentenyl diphosphate → Farnesyl diphosphate + Diphosphate  (cytoplasm)
   Genes: (g.2611.peg.46 and g.2611.peg.46 and g.2611.peg.46) or g.2611.peg.46
   Rhea 19364; KEGG R02003; MetaNetX MNXR99634

3. Farnesyltranstransferase, EC 2.5.1.29
   Farnesyl diphosphate + Isopentenyl diphosphate → 2-trans,6-trans,10-trans-geranylgeranyl diphosphate(3-) + Diphosphate  (cytoplasm)
   Genes: g.2611.peg.46
   MetaNetX MNXR55435

4. Farnesyltranstransferase (Trans, Trans, Cis-Geranylgeranyl Diphosphate-Generating), EC 2.5.1.-
   Farnesyl diphosphate + Isopentenyl diphosphate → Diphosphate + trans,trans,cis-Geranylgeranyl diphosphate  (cytoplasm)
   Genes: g.2611.peg.469
   MetaNetX MNXR99666

Subsystem: Cholesterol metabolism